Organism: Pseudomonas aeruginosa
Category: Metabolic
Propagated by homology from PW001492

Reactions and transport:
1. Dihydroxyacetone phosphate + Hydrogen Ion + NADPH => NADP + Glycerol 3-phosphate; catalysed by glycerol-3-phosphate dehydrogenase (aerobic); EC 1.1.1.94
2. CDP-DG(14:0/17:0cycw7) + Glycerol 3-phosphate => Cytidine monophosphate + Hydrogen Ion + PGP(14:0/17:0cycw7); EC 2.7.8.5
3. Water + PGP(14:0/17:0cycw7) => PG(14:0/17:0cycw7) + Phosphate; catalysed by phosphatidylglycerophosphatase
4. PG(14:0/17:0cycw7) + PG(18:1(9Z)/14:0) => Glycerol + CL(18:1(9Z)/14:0/14:0/17:0cycw7); catalysed by cardiolipin synthase (clsA); EC 2.7.8.-
5. acyl-[acp] + Glycerol 3-phosphate => a holo-[acyl-carrier protein] + LPA(18:1(9Z)/0:0); catalysed by Glycerol-3-phosphate acyltransferase (plsB); EC 2.3.1.15
6. LPA(18:1(9Z)/0:0) + Tetradecanoyl-CoA => Coenzyme A + PA(18:1(9Z)/14:0)
7. Cytidine triphosphate + Hydrogen Ion + PA(18:1(9Z)/14:0) => CDP-DG(18:1(9Z)/14:0) + Pyrophosphate
8. CDP-DG(18:1(9Z)/14:0) + L-Serine => Cytidine monophosphate + Hydrogen Ion + PS(18:1(9Z)/14:0)
9. Hydrogen Ion + PS(18:1(9Z)/14:0) => PE(18:1(9Z)/14:0) + Carbon dioxide; catalysed by Phosphatidylserine decarboxylase proenzyme (psd); EC 4.1.1.65
10. PE(18:1(9Z)/14:0) + PG(14:0/17:0cycw7) => Ethanolamine + CL(18:1(9Z)/14:0/14:0/17:0cycw7)
11. LPA(18:1(9Z)/0:0) + acyl-[acp] => a holo-[acyl-carrier protein] + PA(18:1(9Z)/14:0); EC 2.3.1.51
12. Oleoyl-CoA + Glycerol 3-phosphate => Coenzyme A + LPA(18:1(9Z)/0:0); catalysed by Glycerol-3-phosphate acyltransferase (plsB)

Linked pathways:
Glycolysis and Pyruvate Dehydrogenase (SMP0000807) via Dihydroxyacetone phosphate

Proteins:
Cardiolipin synthase A (clsA, B7V5T6); acyl-[acp]; Phosphatidylserine decarboxylase proenzyme (psd, A6VD70); Glycerol-3-phosphate acyltransferase (plsB, B7V2U0)

Metabolites:
CDP-DG(14:0/17:0cycw7); CDP-DG(18:1(9Z)/14:0); CL(18:1(9Z)/14:0/14:0/17:0cycw7); Carbon dioxide; Coenzyme A; Cytidine monophosphate; Cytidine triphosphate; Dihydroxyacetone phosphate; Ethanolamine; Glycerol; Glycerol 3-phosphate; Hydrogen Ion; L-Serine; LPA(18:1(9Z)/0:0); NADP; NADPH; Oleoyl-CoA; PA(18:1(9Z)/14:0); PE(18:1(9Z)/14:0); PG(14:0/17:0cycw7); PG(18:1(9Z)/14:0); PGP(14:0/17:0cycw7); PS(18:1(9Z)/14:0); Phosphate; Pyrophosphate; Tetradecanoyl-CoA; Water; a holo-[acyl-carrier protein]

Description:
Phospholipids are membrane components in P. aeruginosa. All phospholipids contain sn-glycerol-3-phosphate esterified with fatty acids at the sn-1 and sn-2 positions. The reaction starts from a glycerone phosphate (dihydroxyacetone phosphate) produced in glycolysis. The glycerone phosphate is transformed into an sn-glycerol 3-phosphate (glycerol 3 phosphate) by NADPH-driven glycerol-3-phosphate dehydrogenase. sn-Glycerol 3-phosphate is transformed to a 1-acyl-sn-glycerol 3-phosphate (lysophosphatidic acid). This can be achieved by an sn-glycerol-3-phosphate acyltransferase that interacts either with a long-chain acyl-CoA or with an acyl-[acp]. The 1-acyl-sn-glycerol 3-phosphate is transformed into a 1,2-diacyl-sn-glycerol 3-phosphate (phosphatidic acid) through a 1-acylglycerol-3-phosphate O-acyltransferase. This compound is then converted into a CPD-diacylglycerol through a CTP phosphatidate cytididyltransferase. CPD-diacylglycerol can be transformed either into an L-1-phosphatidylserine or an L-1-phosphatidylglycerol-phosphate through a phosphatidylserine synthase or a phosphatidylglycerophosphate synthase, respectively. The L-1-phosphatidylserine transforms into L-1-phosphatidylethanolamine through a phosphatidylserine decarboxylase. On the other hand, L-1-phosphatidylglycerol-phosphate gets transformed into an L-1-phosphatidyl-glycerol through a phosphatidylglycerophosphatase. These 2 products combine to produce a cardiolipin and an ethanolamine. The L-1 phosphatidyl-glycerol can also interact with cardiolipin synthase resulting in a glycerol and a cardiolipin.

Pathway: Phospholipid Biosynthesis CL(18:1(9Z)/14:0/14:0/17:0cycw7) (SMP0121817, PW123125)